reduced_model_S1 (LewisLabUCSD/iCHO3K): TRANSPORT, EXTRACELLULAR (part 2 of 6)
Organism: an organism or community that the file does not name
994 reactions and 219 genes.

163. Betaine transport (sodium symport) (1:1)
   sodium [extracellular space] + glycine betaine [extracellular space] <=> glycine betaine [cytosol] + sodium [cytosol]
   Genes: LOC100755796

164. L-glycerate export
   (s)-glycerate [cytosol] => (s)-glycerate [extracellular space]

165. gq1balpha hs transport
   gq1balpha [cytosol] <=> gq1balpha [extracellular space]

166. guanosine facilated transport in cytosol
   guanosine [extracellular space] <=> guanosine [cytosol]
   Genes: Slc29a2 or LOC100754792

167. Guanine transport
   guanine [extracellular space] <=> guanine [cytosol]
   Genes: Slc29a2 or LOC100754792

168. Glucuronidated bile acid excretion (HCA-24G)
   atp c10h12n5o13p3 [cytosol] + h2o [cytosol] + hyocholic acid-24glucuronide, hca-24g [cytosol] => proton [cytosol] + phosphate [cytosol] + adp c10h12n5o10p2 [cytosol] + hyocholic acid-24glucuronide, hca-24g [extracellular space]
   Genes: Abcc3 or Abcb11 or Abcc2 or Abcg2

169. Glucuronidated bile acid excretion (HCA-6G)
   atp c10h12n5o13p3 [cytosol] + h2o [cytosol] + hyocholic acid-6glucuronide, hca-6g [cytosol] => proton [cytosol] + phosphate [cytosol] + adp c10h12n5o10p2 [cytosol] + hyocholic acid-6glucuronide, hca-6g [extracellular space]
   Genes: Abcc3 or Abcb11 or Abcc2 or Abcg2

170. xenobiotic transport
   umbelliferone; 7-hydroxy-2h-1-benzopyran-2-one [extracellular space] <=> umbelliferone; 7-hydroxy-2h-1-benzopyran-2-one [cytosol]

171. Glucuronidated bile acid excretion (HDCA-24G)
   atp c10h12n5o13p3 [cytosol] + h2o [cytosol] + hyodeoxycholic acid-24glucuronide, hdca-24g [cytosol] => proton [cytosol] + phosphate [cytosol] + adp c10h12n5o10p2 [cytosol] + hyodeoxycholic acid-24glucuronide, hdca-24g [extracellular space]
   Genes: Abcc3 or Abcb11 or Abcc2 or Abcg2

172. Glucuronidated Compound Transport (HDCA-24G)
   hyodeoxycholic acid-24glucuronide, hdca-24g [cytosol] <=> hyodeoxycholic acid-24glucuronide, hdca-24g [endoplasmic reticulum]

173. Glucuronidated bile acid excretion (HDCA-6G)
   atp c10h12n5o13p3 [cytosol] + h2o [cytosol] + hyodeoxycholic acid-6glucuronide, hdca-6g [cytosol] => proton [cytosol] + phosphate [cytosol] + adp c10h12n5o10p2 [cytosol] + hyodeoxycholic acid-6glucuronide, hdca-6g [extracellular space]
   Genes: Abcc3 or Abcb11 or Abcc2 or Abcg2

174. HMR 0261
   atp c10h12n5o13p3 [cytosol] + h2o [cytosol] + vaccenic acid [cytosol] => proton [cytosol] + phosphate [cytosol] + adp c10h12n5o10p2 [cytosol] + vaccenic acid [extracellular space]
   Genes: Abca1

175. HMR 0317
   atp c10h12n5o13p3 [cytosol] + h2o [cytosol] + behenate, docosanoate [cytosol] => proton [cytosol] + phosphate [cytosol] + adp c10h12n5o10p2 [cytosol] + behenate, docosanoate [extracellular space]
   Genes: Abca1

176. HMR 0415
   atp c10h12n5o13p3 [cytosol] + h2o [cytosol] + adrenic acid [cytosol] => proton [cytosol] + phosphate [cytosol] + adp c10h12n5o10p2 [cytosol] + adrenic acid [extracellular space]
   Genes: Abca1

177. HMR 0770
   d-glucosyl-n-acylsphingosine [cytosol] <=> d-glucosyl-n-acylsphingosine [extracellular space]
   Genes: Gltp

178. HMR 1897
   h2o [endoplasmic reticulum] + atp c10h12n5o13p3 [endoplasmic reticulum] + bilirubin monoglucuronide [endoplasmic reticulum] => proton [endoplasmic reticulum] + adp c10h12n5o10p2 [endoplasmic reticulum] + phosphate [endoplasmic reticulum] + bilirubin monoglucuronide [extracellular space]
   Genes: Abcc2 or Abcc1

179. Glycoside-Pentoside-Hexuronide (GPH):Cation Symporter TCDB:2.A.28.1.1
   2 sodium [extracellular space] + bilirubin monoglucuronide [extracellular space] => 2 sodium [cytosol] + bilirubin monoglucuronide [cytosol]

180. ATP-binding Cassette (ABC) TCDB:3.A.1.208.2
   atp c10h12n5o13p3 [cytosol] + h2o [cytosol] + bilirubin monoglucuronide [cytosol] => proton [cytosol] + phosphate [cytosol] + adp c10h12n5o10p2 [cytosol] + bilirubin monoglucuronide [extracellular space]
   Genes: Abcc2 or Abcc1

181. HMR 6989
   sodium [extracellular space] + iodide [extracellular space] => iodide [cytosol] + sodium [cytosol]
   Genes: Slc5a5

182. HMR 9191
   d-serine [extracellular space] => d-serine [cytosol]
   Genes: Slc7a10 or Slc3a2

183. D-Serine/Glutamine reversible exchange
   l-glutamine [cytosol] + d-serine [extracellular space] <=> d-serine [cytosol] + l-glutamine [extracellular space]
   Genes: Slc3a2 and Slc7a10

184. L-alanine/L-glutamine Na-dependent exchange (Gln-L in)
   l-alanine [cytosol] + sodium [extracellular space] + l-glutamine [extracellular space] => l-glutamine [cytosol] + sodium [cytosol] + l-alanine [extracellular space]
   Genes: Slc1a5

185. L-alanine/L-asparagine Na-dependent exchange (Ala-L in)
   l-asparagine [cytosol] + sodium [extracellular space] + l-alanine [extracellular space] => l-alanine [cytosol] + sodium [cytosol] + l-asparagine [extracellular space]
   Genes: Slc1a5

186. L-alanine/L-asparagine Na-dependent exchange (Asn-L in)
   l-alanine [cytosol] + sodium [extracellular space] + l-asparagine [extracellular space] => l-asparagine [cytosol] + sodium [cytosol] + l-alanine [extracellular space]
   Genes: Slc1a5

187. L-alanine/L-cysteine Na-dependent exchange (Ala-L in)
   l-cysteine [cytosol] + sodium [extracellular space] + l-alanine [extracellular space] => l-alanine [cytosol] + l-cysteine [extracellular space] + sodium [cytosol]
   Genes: Slc1a4 or Slc1a5

188. L-alanine/L-cysteine Na-dependent exchange (Cys-L in)
   l-alanine [cytosol] + l-cysteine [extracellular space] + sodium [extracellular space] => l-cysteine [cytosol] + sodium [cytosol] + l-alanine [extracellular space]
   Genes: Slc1a5

189. L-alanine/L-glutamine Na-dependent exchange (Ala-L in)
   l-glutamine [cytosol] + sodium [extracellular space] + l-alanine [extracellular space] => l-alanine [cytosol] + sodium [cytosol] + l-glutamine [extracellular space]
   Genes: Slc1a5

190. L-alanine/L-serine Na-dependent exchange (Ser-L in)
   l-alanine [cytosol] + sodium [extracellular space] + l-serine [extracellular space] => l-serine [cytosol] + sodium [cytosol] + l-alanine [extracellular space]
   Genes: Slc1a5

191. L-alanine/L-serine Na-dependent exchange (Ala-L in)
   l-serine [cytosol] + sodium [extracellular space] + l-alanine [extracellular space] => l-alanine [cytosol] + sodium [cytosol] + l-serine [extracellular space]
   Genes: Slc1a5

192. L-alanine/L-threonine Na-dependent exchange (Thr-L in)
   l-alanine [cytosol] + sodium [extracellular space] + l-threonine [extracellular space] => l-threonine [cytosol] + sodium [cytosol] + l-alanine [extracellular space]
   Genes: Slc1a5

193. Alanine-Sodium symporter
   sodium [extracellular space] + l-alanine [extracellular space] => l-alanine [cytosol] + sodium [cytosol]
   Genes: Slc38a1 or Slc38a2 or Slc38a4

194. Amino Acid-Polyamine-Organocation (APC) TCDB:2.A.3.8.1
   l-tryptophan [cytosol] + l-alanine [extracellular space] <=> l-alanine [cytosol] + l-tryptophan [extracellular space]
   Genes: Slc7a5

195. Amino Acid-Polyamine-Organocation (APC) TCDB:2.A.3.8.1
   l-tyrosine [cytosol] + l-alanine [extracellular space] <=> l-alanine [cytosol] + l-tyrosine [extracellular space]
   Genes: Slc7a5

196. Amino Acid-Polyamine-Organocation (APC) TCDB:2.A.3.8.1
   l-cysteine [cytosol] + l-alanine [extracellular space] <=> l-alanine [cytosol] + l-cysteine [extracellular space]
   Genes: Slc3a2 and Slc7a10

197. Amino Acid-Polyamine-Organocation (APC) TCDB:2.A.3.8.1
   l-leucine [cytosol] + l-alanine [extracellular space] <=> l-alanine [cytosol] + l-leucine [extracellular space]
   Genes: Slc7a5

198. Amino Acid-Polyamine-Organocation (APC) TCDB:2.A.3.8.1
   l-proline [cytosol] + l-alanine [extracellular space] <=> l-alanine [cytosol] + l-proline [extracellular space]
   Genes: Slc7a5

199. Amino Acid-Polyamine-Organocation (APC) TCDB:2.A.3.8.1
   l-asparagine [cytosol] + l-alanine [extracellular space] <=> l-alanine [cytosol] + l-asparagine [extracellular space]
   Genes: Slc7a5

200. Amino Acid-Polyamine-Organocation (APC) TCDB:2.A.3.8.1
   l-homoserine [cytosol] + l-alanine [extracellular space] <=> l-alanine [cytosol] + l-homoserine [extracellular space]
   Genes: Slc7a5

201. Amino Acid-Polyamine-Organocation (APC) TCDB:2.A.3.8.1
   l-isoleucine [cytosol] + l-alanine [extracellular space] <=> l-alanine [cytosol] + l-isoleucine [extracellular space]
   Genes: Slc7a5

202. Y+LAT2 Utilized transport
   l-alanine [cytosol] + glycine [extracellular space] => glycine [cytosol] + l-alanine [extracellular space]
   Genes: Slc7a10

203. L-alanine/L-threonine Na-dependent exchange (Ala-L in)
   l-threonine [cytosol] + sodium [extracellular space] + l-alanine [extracellular space] => l-alanine [cytosol] + sodium [cytosol] + l-threonine [extracellular space]
   Genes: Slc1a5

204. Y+LAT2 Utilized transport
   l-alanine [cytosol] + sodium [extracellular space] + l-methionine [extracellular space] => l-methionine [cytosol] + sodium [cytosol] + l-alanine [extracellular space]
   Genes: Slc7a6 and Slc3a2

205. Y+LAT2 Utilized transport
   l-methionine [cytosol] + sodium [extracellular space] + l-alanine [extracellular space] => l-alanine [cytosol] + sodium [cytosol] + l-methionine [extracellular space]
   Genes: Slc7a6 and Slc3a2

206. Y+LAT2 Utilized transport
   l-alanine [cytosol] + sodium [extracellular space] + l-tryptophan [extracellular space] => l-tryptophan [cytosol] + sodium [cytosol] + l-alanine [extracellular space]
   Genes: Slc7a6 and Slc3a2

207. Y+LAT2 Utilized transport
   l-tryptophan [cytosol] + sodium [extracellular space] + l-alanine [extracellular space] => l-alanine [cytosol] + sodium [cytosol] + l-tryptophan [extracellular space]
   Genes: Slc7a6 and Slc3a2

208. Y+LAT2 Utilized transport
   l-alanine [cytosol] + sodium [extracellular space] + l-phenylalanine [extracellular space] => l-phenylalanine [cytosol] + sodium [cytosol] + l-alanine [extracellular space]
   Genes: Slc7a6 and Slc3a2

209. Y+LAT2 Utilized transport
   l-phenylalanine [cytosol] + sodium [extracellular space] + l-alanine [extracellular space] => l-alanine [cytosol] + sodium [cytosol] + l-phenylalanine [extracellular space]
   Genes: Slc7a6 and Slc3a2

210. Y+LAT2 Utilized transport
   l-alanine [cytosol] + sodium [extracellular space] + l-tyrosine [extracellular space] => l-tyrosine [cytosol] + sodium [cytosol] + l-alanine [extracellular space]
   Genes: Slc7a6 and Slc3a2

211. Y+LAT2 Utilized transport
   l-tyrosine [cytosol] + sodium [extracellular space] + l-alanine [extracellular space] => l-alanine [cytosol] + sodium [cytosol] + l-tyrosine [extracellular space]
   Genes: Slc7a6 and Slc3a2

212. Y+LAT2 Utilized transport
   l-alanine [cytosol] + l-leucine [extracellular space] + sodium [extracellular space] => l-leucine [cytosol] + sodium [cytosol] + l-alanine [extracellular space]
   Genes: Slc7a6 and Slc3a2

213. Y+LAT2 Utilized transport
   l-leucine [cytosol] + sodium [extracellular space] + l-alanine [extracellular space] => l-alanine [cytosol] + l-leucine [extracellular space] + sodium [cytosol]
   Genes: Slc7a6 and Slc3a2

214. Y+LAT2 Utilized transport
   l-alanine [cytosol] + sodium [extracellular space] + l-proline [extracellular space] => l-proline [cytosol] + sodium [cytosol] + l-alanine [extracellular space]
   Genes: Slc7a6 and Slc3a2

215. Y+LAT2 Utilized transport
   l-proline [cytosol] + sodium [extracellular space] + l-alanine [extracellular space] => l-alanine [cytosol] + sodium [cytosol] + l-proline [extracellular space]
   Genes: Slc7a6 and Slc3a2

216. Y+LAT2 Utilized transport
   l-alanine [cytosol] + sodium [extracellular space] + l-valine [extracellular space] => l-valine [cytosol] + sodium [cytosol] + l-alanine [extracellular space]
   Genes: Slc7a6 and Slc3a2

217. Y+LAT2 Utilized transport
   l-valine [cytosol] + sodium [extracellular space] + l-alanine [extracellular space] => l-alanine [cytosol] + sodium [cytosol] + l-valine [extracellular space]
   Genes: Slc7a6 and Slc3a2

218. Y+LAT2 Utilized transport
   l-alanine [cytosol] + sodium [extracellular space] + l-homoserine [extracellular space] => l-homoserine [cytosol] + sodium [cytosol] + l-alanine [extracellular space]
   Genes: Slc7a6 and Slc3a2

219. Y+LAT2 Utilized transport
   l-homoserine [cytosol] + sodium [extracellular space] + l-alanine [extracellular space] => l-alanine [cytosol] + sodium [cytosol] + l-homoserine [extracellular space]
   Genes: Slc7a6 and Slc3a2

220. Y+LAT2 Utilized transport
   l-alanine [cytosol] + sodium [extracellular space] + l-isoleucine [extracellular space] => l-isoleucine [cytosol] + sodium [cytosol] + l-alanine [extracellular space]
   Genes: Slc7a6 and Slc3a2

221. Y+LAT2 Utilized transport
   l-isoleucine [cytosol] + sodium [extracellular space] + l-alanine [extracellular space] => l-alanine [cytosol] + sodium [cytosol] + l-isoleucine [extracellular space]
   Genes: Slc7a6 and Slc3a2

222. Amino Acid-Polyamine-Organocation (APC) TCDB:2.A.3.8.15
   l-alanine [cytosol] + l-lysinium(1+) [extracellular space] => l-lysinium(1+) [cytosol] + l-alanine [extracellular space]
   Genes: (Slc7a6 or Slc7a9) and Slc3a2

223. Y+LAT2 Utilized transport
   l-lysinium(1+) [cytosol] + sodium [extracellular space] + l-alanine [extracellular space] => l-alanine [cytosol] + sodium [cytosol] + l-lysinium(1+) [extracellular space]
   Genes: Slc7a6 and Slc3a2

224. Amino Acid-Polyamine-Organocation (APC) TCDB:2.A.3.8.15
   l-alanine [cytosol] + l-argininium(1+) [extracellular space] => l-argininium(1+) [cytosol] + l-alanine [extracellular space]
   Genes: (Slc7a6 or Slc7a9) and Slc3a2

225. Y+LAT2 Utilized transport
   l-argininium(1+) [cytosol] + sodium [extracellular space] + l-alanine [extracellular space] => l-alanine [cytosol] + sodium [cytosol] + l-argininium(1+) [extracellular space]
   Genes: Slc7a6 and Slc3a2

226. Amino Acid-Polyamine-Organocation (APC) TCDB:2.A.3.8.15
   l-alanine [cytosol] + l-histidine [extracellular space] => l-histidine [cytosol] + l-alanine [extracellular space]
   Genes: (Slc7a6 or Slc7a9) and Slc3a2

227. Y+LAT2 Utilized transport
   ornithine [cytosol] + sodium [extracellular space] + l-alanine [extracellular space] => l-alanine [cytosol] + ornithine [extracellular space] + sodium [cytosol]
   Genes: Slc7a6 and Slc3a2

228. Amino Acid-Polyamine-Organocation (APC) TCDB:2.A.3.8.15
   l-alanine [cytosol] + l-citrulline [extracellular space] => l-citrulline [cytosol] + l-alanine [extracellular space]
   Genes: (Slc7a6 or Slc7a9) and Slc3a2

229. Y+LAT2 Utilized transport
   l-histidine [cytosol] + sodium [extracellular space] + l-alanine [extracellular space] => l-alanine [cytosol] + sodium [cytosol] + l-histidine [extracellular space]
   Genes: Slc7a6 and Slc3a2

230. Transport of L-Histidine by Y+ Transporter
   l-histidine [cytosol] <=> l-histidine [extracellular space]
   Genes: Slc7a5 and Slc3a2

231. L-histidine transport in via sodium symport
   sodium [extracellular space] + l-histidine [extracellular space] => l-histidine [cytosol] + sodium [cytosol]
   Genes: Slc38a1 or Slc38a2 or Slc38a4

232. L-histidine transport via diffusion and Transport of L-Histidine by y+ transporter (HISCAT1)
   l-histidine [extracellular space] <=> l-histidine [cytosol]
   Genes: Slc7a5 and Slc3a2

233. Y+LAT2 Utilized transport
   l-histidine [cytosol] + l-lysinium(1+) [extracellular space] <=> l-lysinium(1+) [cytosol] + l-histidine [extracellular space]
   Genes: Slc7a6 and Slc3a2

234. Y+LAT2 Utilized transport
   l-histidine [cytosol] + sodium [extracellular space] + l-argininium(1+) [extracellular space] <=> l-argininium(1+) [cytosol] + sodium [cytosol] + l-histidine [extracellular space]
   Genes: Slc7a6 and Slc3a2

235. Arginine/Lysine exchanger (Arg in)
   l-lysinium(1+) [cytosol] + l-argininium(1+) [extracellular space] <=> l-argininium(1+) [cytosol] + l-lysinium(1+) [extracellular space]
   Genes: (Slc7a6 and Slc3a2) or (Slc7a9 and Slc3a1)

236. Y+LAT2 Utilized transport
   ornithine [cytosol] + l-argininium(1+) [extracellular space] <=> l-argininium(1+) [cytosol] + ornithine [extracellular space]
   Genes: Slc7a6 and Slc3a2

237. Y+LAT2 Utilized transport
   l-citrulline [cytosol] + l-argininium(1+) [extracellular space] <=> l-argininium(1+) [cytosol] + l-citrulline [extracellular space]
   Genes: Slc7a6 and Slc3a2

238. Y+LAT2 Utilized transport
   l-argininium(1+) [cytosol] + glycine [extracellular space] + sodium [extracellular space] => glycine [cytosol] + sodium [cytosol] + l-argininium(1+) [extracellular space]
   Genes: Slc7a6 and Slc3a2

239. Transport by Y+Lat-2 into Extracellular Space
   n1-acetylspermidine [cytosol] + l-argininium(1+) [extracellular space] => l-argininium(1+) [cytosol] + n(1)-acetylspermidine [extracellular space]
   Genes: Slc7a6 and Slc3a2

240. Y+LAT2 Utilized transport
   l-argininium(1+) [cytosol] + sodium [extracellular space] + l-glutamine [extracellular space] <=> l-glutamine [cytosol] + sodium [cytosol] + l-argininium(1+) [extracellular space]
   Genes: Slc7a6 and Slc3a2

241. Y+LAT2 Utilized transport
   l-argininium(1+) [cytosol] + sodium [extracellular space] + l-methionine [extracellular space] <=> l-methionine [cytosol] + sodium [cytosol] + l-argininium(1+) [extracellular space]
   Genes: Slc7a6 and Slc3a2

242. Y+LAT2 Utilized transport
   l-argininium(1+) [cytosol] + l-cysteine [extracellular space] + sodium [extracellular space] <=> l-cysteine [cytosol] + sodium [cytosol] + l-argininium(1+) [extracellular space]
   Genes: Slc7a6 and Slc3a2

243. Y+LAT2 / Y+LAT1 Utilized transport
   l-argininium(1+) [cytosol] + l-leucine [extracellular space] + sodium [extracellular space] <=> l-leucine [cytosol] + sodium [cytosol] + l-argininium(1+) [extracellular space]
   Genes: (Slc7a6 and Slc3a2) or (Slc7a7 and Slc3a2)

244. Amino Acid-Polyamine-Organocation (APC) TCDB:2.A.3.8.15
   glycine [cytosol] + l-argininium(1+) [extracellular space] => l-argininium(1+) [cytosol] + glycine [extracellular space]
   Genes: (Slc7a6 or Slc7a9) and Slc3a2

245. Y+LAT2 Utilized transport
   l-argininium(1+) [cytosol] + sodium [extracellular space] + l-serine [extracellular space] => l-serine [cytosol] + sodium [cytosol] + l-argininium(1+) [extracellular space]
   Genes: Slc7a6 and Slc3a2

246. Amino Acid-Polyamine-Organocation (APC) TCDB:2.A.3.8.15
   l-glutamine [cytosol] + l-argininium(1+) [extracellular space] => l-argininium(1+) [cytosol] + l-glutamine [extracellular space]
   Genes: (Slc7a6 or Slc7a9) and Slc3a2

247. Y+LAT2 Utilized transport
   l-argininium(1+) [cytosol] + sodium [extracellular space] + l-tryptophan [extracellular space] => l-tryptophan [cytosol] + sodium [cytosol] + l-argininium(1+) [extracellular space]
   Genes: Slc7a6 and Slc3a2

248. Amino Acid-Polyamine-Organocation (APC) TCDB:2.A.3.8.15
   l-serine [cytosol] + l-argininium(1+) [extracellular space] => l-argininium(1+) [cytosol] + l-serine [extracellular space]
   Genes: (Slc7a6 or Slc7a9) and Slc3a2

249. Y+LAT2 Utilized transport
   l-argininium(1+) [cytosol] + sodium [extracellular space] + l-phenylalanine [extracellular space] => l-phenylalanine [cytosol] + sodium [cytosol] + l-argininium(1+) [extracellular space]
   Genes: Slc7a6 and Slc3a2

250. Amino Acid-Polyamine-Organocation (APC) TCDB:2.A.3.8.15
   l-methionine [cytosol] + l-argininium(1+) [extracellular space] => l-argininium(1+) [cytosol] + l-methionine [extracellular space]
   Genes: (Slc7a6 or Slc7a9) and Slc3a2

251. Y+LAT2 Utilized transport
   l-argininium(1+) [cytosol] + sodium [extracellular space] + l-tyrosine [extracellular space] => l-tyrosine [cytosol] + sodium [cytosol] + l-argininium(1+) [extracellular space]
   Genes: Slc7a6 and Slc3a2

252. Amino Acid-Polyamine-Organocation (APC) TCDB:2.A.3.8.15
   l-tryptophan [cytosol] + l-argininium(1+) [extracellular space] => l-argininium(1+) [cytosol] + l-tryptophan [extracellular space]
   Genes: (Slc7a6 or Slc7a9) and Slc3a2

253. Y+LAT2 Utilized transport
   l-argininium(1+) [cytosol] + sodium [extracellular space] + l-proline [extracellular space] => l-proline [cytosol] + sodium [cytosol] + l-argininium(1+) [extracellular space]
   Genes: Slc7a6 and Slc3a2

254. Amino Acid-Polyamine-Organocation (APC) TCDB:2.A.3.8.15
   l-phenylalanine [cytosol] + l-argininium(1+) [extracellular space] => l-argininium(1+) [cytosol] + l-phenylalanine [extracellular space]
   Genes: (Slc7a6 or Slc7a9) and Slc3a2

255. Y+LAT2 Utilized transport
   l-argininium(1+) [cytosol] + sodium [extracellular space] + l-asparagine [extracellular space] => l-asparagine [cytosol] + sodium [cytosol] + l-argininium(1+) [extracellular space]
   Genes: Slc7a6 and Slc3a2

256. Amino Acid-Polyamine-Organocation (APC) TCDB:2.A.3.8.15
   l-tyrosine [cytosol] + l-argininium(1+) [extracellular space] => l-argininium(1+) [cytosol] + l-tyrosine [extracellular space]
   Genes: (Slc7a6 or Slc7a9) and Slc3a2

257. Y+LAT2 Utilized transport
   l-argininium(1+) [cytosol] + sodium [extracellular space] + l-valine [extracellular space] => l-valine [cytosol] + sodium [cytosol] + l-argininium(1+) [extracellular space]
   Genes: Slc7a6 and Slc3a2

258. Amino Acid-Polyamine-Organocation (APC) TCDB:2.A.3.8.15
   l-cysteine [cytosol] + l-argininium(1+) [extracellular space] => l-argininium(1+) [cytosol] + l-cysteine [extracellular space]
   Genes: (Slc7a6 or Slc7a9) and Slc3a2

259. Y+LAT2 Utilized transport
   l-argininium(1+) [cytosol] + sodium [extracellular space] + l-threonine [extracellular space] => l-threonine [cytosol] + sodium [cytosol] + l-argininium(1+) [extracellular space]
   Genes: Slc7a6 and Slc3a2

260. Amino Acid-Polyamine-Organocation (APC) TCDB:2.A.3.8.15
   l-leucine [cytosol] + l-argininium(1+) [extracellular space] => l-argininium(1+) [cytosol] + l-leucine [extracellular space]
   Genes: (Slc7a6 or Slc7a9) and Slc3a2

261. Y+LAT2 Utilized transport
   l-argininium(1+) [cytosol] + sodium [extracellular space] + l-homoserine [extracellular space] => l-homoserine [cytosol] + sodium [cytosol] + l-argininium(1+) [extracellular space]
   Genes: Slc7a6 and Slc3a2

262. Amino Acid-Polyamine-Organocation (APC) TCDB:2.A.3.8.15
   l-proline [cytosol] + l-argininium(1+) [extracellular space] => l-argininium(1+) [cytosol] + l-proline [extracellular space]
   Genes: (Slc7a6 or Slc7a9) and Slc3a2

263. Y+LAT2 Utilized transport
   l-argininium(1+) [cytosol] + sodium [extracellular space] + l-isoleucine [extracellular space] => l-isoleucine [cytosol] + sodium [cytosol] + l-argininium(1+) [extracellular space]
   Genes: Slc7a6 and Slc3a2

264. Amino Acid-Polyamine-Organocation (APC) TCDB:2.A.3.8.15
   l-asparagine [cytosol] + l-argininium(1+) [extracellular space] => l-argininium(1+) [cytosol] + l-asparagine [extracellular space]
   Genes: (Slc7a6 or Slc7a9) and Slc3a2

265. L-cysteine/L-asparagine Na-dependent exchange (Asn-L in)
   l-cysteine [cytosol] + sodium [extracellular space] + l-asparagine [extracellular space] => l-asparagine [cytosol] + l-cysteine [extracellular space] + sodium [cytosol]
   Genes: Slc1a5

266. L-cysteine/L-asparagine Na-dependent exchange (Cys-L in)
   l-asparagine [cytosol] + l-cysteine [extracellular space] + sodium [extracellular space] => l-cysteine [cytosol] + sodium [cytosol] + l-asparagine [extracellular space]
   Genes: Slc1a5

267. L-glutamine/L-asparagine Na-dependent exchange (Asn-L in)
   l-glutamine [cytosol] + sodium [extracellular space] + l-asparagine [extracellular space] => l-asparagine [cytosol] + sodium [cytosol] + l-glutamine [extracellular space]
   Genes: Slc1a5

268. L-glutamine/L-asparagine Na-dependent exchange (Gln-L in)
   l-asparagine [cytosol] + sodium [extracellular space] + l-glutamine [extracellular space] => l-glutamine [cytosol] + sodium [cytosol] + l-asparagine [extracellular space]
   Genes: Slc1a5

269. L-serine/L-asparagine Na-dependent exchange (Asn-L in)
   l-serine [cytosol] + sodium [extracellular space] + l-asparagine [extracellular space] => l-asparagine [cytosol] + sodium [cytosol] + l-serine [extracellular space]
   Genes: Slc1a5

270. L-serine/L-asparagine Na-dependent exchange (Ser-L in)
   l-asparagine [cytosol] + sodium [extracellular space] + l-serine [extracellular space] => l-serine [cytosol] + sodium [cytosol] + l-asparagine [extracellular space]
   Genes: Slc1a5

271. L-asparagine transport in via sodium symport
   sodium [extracellular space] + l-asparagine [extracellular space] => l-asparagine [cytosol] + sodium [cytosol]
   Genes: Slc38a1 or Slc38a2 or Slc38a4

272. L-threonine/L-asparagine Na-dependent exchange (Thr-L in)
   l-asparagine [cytosol] + sodium [extracellular space] + l-threonine [extracellular space] => l-threonine [cytosol] + sodium [cytosol] + l-asparagine [extracellular space]
   Genes: Slc1a5

273. L-threonine/L-asparagine Na-dependent exchange (Asn-L in)
   l-threonine [cytosol] + sodium [extracellular space] + l-asparagine [extracellular space] => l-asparagine [cytosol] + sodium [cytosol] + l-threonine [extracellular space]
   Genes: Slc1a5

274. Amino Acid-Polyamine-Organocation (APC) TCDB:2.A.3.8.1
   l-asparagine [cytosol] + glycine [extracellular space] <=> glycine [cytosol] + l-asparagine [extracellular space]
   Genes: Slc7a5

275. Amino Acid-Polyamine-Organocation (APC) TCDB:2.A.3.8.1
   l-asparagine [cytosol] + l-glutamine [extracellular space] <=> l-glutamine [cytosol] + l-asparagine [extracellular space]
   Genes: Slc7a5

276. Amino Acid-Polyamine-Organocation (APC) TCDB:2.A.3.8.1
   l-asparagine [cytosol] + l-serine [extracellular space] <=> l-serine [cytosol] + l-asparagine [extracellular space]
   Genes: Slc7a5

277. Amino Acid-Polyamine-Organocation (APC) TCDB:2.A.3.8.1
   l-asparagine [cytosol] + l-methionine [extracellular space] <=> l-methionine [cytosol] + l-asparagine [extracellular space]
   Genes: Slc7a5

278. Amino Acid-Polyamine-Organocation (APC) TCDB:2.A.3.8.1
   l-asparagine [cytosol] + l-tryptophan [extracellular space] <=> l-tryptophan [cytosol] + l-asparagine [extracellular space]
   Genes: Slc7a5

279. Amino Acid-Polyamine-Organocation (Apc) Tcdb:2.A.3.8.1
   l-asparagine [cytosol] + l-phenylalanine [extracellular space] <=> l-phenylalanine [cytosol] + l-asparagine [extracellular space]
   Genes: Slc7a5

280. Amino Acid-Polyamine-Organocation (APC) TCDB:2.A.3.8.1
   l-asparagine [cytosol] + l-tyrosine [extracellular space] <=> l-tyrosine [cytosol] + l-asparagine [extracellular space]
   Genes: Slc7a5

281. Amino Acid-Polyamine-Organocation (APC) TCDB:2.A.3.8.1
   l-asparagine [cytosol] + l-cysteine [extracellular space] <=> l-cysteine [cytosol] + l-asparagine [extracellular space]
   Genes: Slc7a5 and Slc3a2

282. Amino Acid-Polyamine-Organocation (APC) TCDB:2.A.3.8.1
   l-asparagine [cytosol] + l-leucine [extracellular space] <=> l-leucine [cytosol] + l-asparagine [extracellular space]
   Genes: Slc7a5 and Slc3a2

283. Amino Acid-Polyamine-Organocation (APC) TCDB:2.A.3.8.1
   l-asparagine [cytosol] + l-proline [extracellular space] <=> l-proline [cytosol] + l-asparagine [extracellular space]
   Genes: Slc7a5 and Slc3a2

284. Amino Acid-Polyamine-Organocation (APC) TCDB:2.A.3.8.1
   l-valine [cytosol] + l-asparagine [extracellular space] <=> l-asparagine [cytosol] + l-valine [extracellular space]
   Genes: Slc7a5 and Slc3a2

285. Amino Acid-Polyamine-Organocation (APC) TCDB:2.A.3.8.1
   l-threonine [cytosol] + l-asparagine [extracellular space] <=> l-asparagine [cytosol] + l-threonine [extracellular space]
   Genes: Slc7a5 and Slc3a2

286. Amino Acid-Polyamine-Organocation (APC) TCDB:2.A.3.8.1
   l-homoserine [cytosol] + l-asparagine [extracellular space] <=> l-asparagine [cytosol] + l-homoserine [extracellular space]
   Genes: Slc7a5 and Slc3a2

287. Amino Acid-Polyamine-Organocation (APC) TCDB:2.A.3.8.1
   l-isoleucine [cytosol] + l-asparagine [extracellular space] <=> l-asparagine [cytosol] + l-isoleucine [extracellular space]
   Genes: Slc7a5 and Slc3a2

288. Y+LAT2 Utilized transport
   l-asparagine [cytosol] + glycine [extracellular space] + sodium [extracellular space] => glycine [cytosol] + sodium [cytosol] + l-asparagine [extracellular space]
   Genes: Slc7a6 and Slc3a2

289. Y+LAT2 Utilized transport
   glycine [cytosol] + sodium [extracellular space] + l-asparagine [extracellular space] => l-asparagine [cytosol] + glycine [extracellular space] + sodium [cytosol]
   Genes: Slc7a6 and Slc3a2

290. Y+LAT2 Utilized transport
   l-asparagine [cytosol] + sodium [extracellular space] + l-methionine [extracellular space] => l-methionine [cytosol] + sodium [cytosol] + l-asparagine [extracellular space]
   Genes: Slc7a6 and Slc3a2

291. Y+LAT2 Utilized transport
   l-methionine [cytosol] + sodium [extracellular space] + l-asparagine [extracellular space] => l-asparagine [cytosol] + sodium [cytosol] + l-methionine [extracellular space]
   Genes: Slc7a6 and Slc3a2

292. Y+LAT2 Utilized transport
   l-asparagine [cytosol] + sodium [extracellular space] + l-tryptophan [extracellular space] => l-tryptophan [cytosol] + sodium [cytosol] + l-asparagine [extracellular space]
   Genes: Slc7a6 and Slc3a2

293. Y+LAT2 Utilized transport
   l-tryptophan [cytosol] + sodium [extracellular space] + l-asparagine [extracellular space] => l-asparagine [cytosol] + sodium [cytosol] + l-tryptophan [extracellular space]
   Genes: Slc7a6 and Slc3a2

294. Y+LAT2 Utilized transport
   l-asparagine [cytosol] + sodium [extracellular space] + l-phenylalanine [extracellular space] => l-phenylalanine [cytosol] + sodium [cytosol] + l-asparagine [extracellular space]
   Genes: Slc7a6 and Slc3a2

295. Y+LAT2 Utilized transport
   l-phenylalanine [cytosol] + sodium [extracellular space] + l-asparagine [extracellular space] => l-asparagine [cytosol] + sodium [cytosol] + l-phenylalanine [extracellular space]
   Genes: Slc7a6 and Slc3a2

296. Y+LAT2 Utilized transport
   l-asparagine [cytosol] + sodium [extracellular space] + l-tyrosine [extracellular space] => l-tyrosine [cytosol] + sodium [cytosol] + l-asparagine [extracellular space]
   Genes: Slc7a6 and Slc3a2

297. Y+LAT2 Utilized transport
   l-tyrosine [cytosol] + sodium [extracellular space] + l-asparagine [extracellular space] => l-asparagine [cytosol] + sodium [cytosol] + l-tyrosine [extracellular space]
   Genes: Slc7a6 and Slc3a2

298. Y+LAT2 Utilized transport
   l-asparagine [cytosol] + l-leucine [extracellular space] + sodium [extracellular space] => l-leucine [cytosol] + sodium [cytosol] + l-asparagine [extracellular space]
   Genes: Slc7a6 and Slc3a2

299. Y+LAT2 Utilized transport
   l-leucine [cytosol] + sodium [extracellular space] + l-asparagine [extracellular space] => l-asparagine [cytosol] + l-leucine [extracellular space] + sodium [cytosol]
   Genes: Slc7a6 and Slc3a2

300. Y+LAT2 Utilized transport
   l-asparagine [cytosol] + sodium [extracellular space] + l-proline [extracellular space] => l-proline [cytosol] + sodium [cytosol] + l-asparagine [extracellular space]
   Genes: Slc7a6 and Slc3a2

301. Y+LAT2 Utilized transport
   l-proline [cytosol] + sodium [extracellular space] + l-asparagine [extracellular space] => l-asparagine [cytosol] + sodium [cytosol] + l-proline [extracellular space]
   Genes: Slc7a6 and Slc3a2

302. Y+LAT2 Utilized transport
   l-asparagine [cytosol] + sodium [extracellular space] + l-valine [extracellular space] => l-valine [cytosol] + sodium [cytosol] + l-asparagine [extracellular space]
   Genes: Slc7a6 and Slc3a2

303. Y+LAT2 Utilized transport
   l-valine [cytosol] + sodium [extracellular space] + l-asparagine [extracellular space] => l-asparagine [cytosol] + sodium [cytosol] + l-valine [extracellular space]
   Genes: Slc7a6 and Slc3a2

304. Y+LAT2 Utilized transport
   l-asparagine [cytosol] + sodium [extracellular space] + l-homoserine [extracellular space] => l-homoserine [cytosol] + sodium [cytosol] + l-asparagine [extracellular space]
   Genes: Slc7a6 and Slc3a2

305. Y+LAT2 Utilized transport
   l-homoserine [cytosol] + sodium [extracellular space] + l-asparagine [extracellular space] => l-asparagine [cytosol] + sodium [cytosol] + l-homoserine [extracellular space]
   Genes: Slc7a6 and Slc3a2

306. Y+LAT2 Utilized transport
   l-asparagine [cytosol] + sodium [extracellular space] + l-isoleucine [extracellular space] => l-isoleucine [cytosol] + sodium [cytosol] + l-asparagine [extracellular space]
   Genes: Slc7a6 and Slc3a2

307. Y+LAT2 Utilized transport
   l-isoleucine [cytosol] + sodium [extracellular space] + l-asparagine [extracellular space] => l-asparagine [cytosol] + sodium [cytosol] + l-isoleucine [extracellular space]
   Genes: Slc7a6 and Slc3a2

308. Amino Acid-Polyamine-Organocation (APC) TCDB:2.A.3.8.15
   l-asparagine [cytosol] + l-lysinium(1+) [extracellular space] => l-lysinium(1+) [cytosol] + l-asparagine [extracellular space]
   Genes: (Slc7a6 or Slc7a9) and Slc3a2

309. Y+LAT2 Utilized transport
   l-lysinium(1+) [cytosol] + sodium [extracellular space] + l-asparagine [extracellular space] => l-asparagine [cytosol] + sodium [cytosol] + l-lysinium(1+) [extracellular space]
   Genes: Slc7a6 and Slc3a2

310. Amino Acid-Polyamine-Organocation (APC) TCDB:2.A.3.8.15
   l-asparagine [cytosol] + ornithine [extracellular space] => ornithine [cytosol] + l-asparagine [extracellular space]
   Genes: (Slc7a6 or Slc7a9) and Slc3a2

311. Y+LAT2 Utilized transport
   ornithine [cytosol] + sodium [extracellular space] + l-asparagine [extracellular space] => l-asparagine [cytosol] + ornithine [extracellular space] + sodium [cytosol]
   Genes: Slc7a6 and Slc3a2

312. Amino Acid-Polyamine-Organocation (APC) TCDB:2.A.3.8.15
   l-asparagine [cytosol] + l-histidine [extracellular space] => l-histidine [cytosol] + l-asparagine [extracellular space]
   Genes: (Slc7a6 or Slc7a9) and Slc3a2

313. Y+LAT2 Utilized transport
   l-histidine [cytosol] + sodium [extracellular space] + l-asparagine [extracellular space] => l-asparagine [cytosol] + sodium [cytosol] + l-histidine [extracellular space]
   Genes: Slc7a6 and Slc3a2

314. Amino Acid-Polyamine-Organocation (APC) TCDB:2.A.3.8.15
   l-asparagine [cytosol] + l-citrulline [extracellular space] => l-citrulline [cytosol] + l-asparagine [extracellular space]
   Genes: (Slc7a6 or Slc7a9) and Slc3a2

315. Y+LAT2 Utilized transport
   l-citrulline [cytosol] + sodium [extracellular space] + l-asparagine [extracellular space] => l-asparagine [cytosol] + sodium [cytosol] + l-citrulline [extracellular space]
   Genes: Slc7a6 and Slc3a2

316. Y+LAT2 Utilized transport
   l-citrulline [cytosol] + l-lysinium(1+) [extracellular space] <=> l-lysinium(1+) [cytosol] + l-citrulline [extracellular space]
   Genes: Slc7a6 and Slc3a2

317. Y+LAT2 Utilized transport
   l-citrulline [cytosol] + l-histidine [extracellular space] <=> l-histidine [cytosol] + l-citrulline [extracellular space]
   Genes: Slc7a6 and Slc3a2

318. Amino Acid-Polyamine-Organocation (APC) TCDB:2.A.3.8.15
   glycine [cytosol] + l-citrulline [extracellular space] => l-citrulline [cytosol] + glycine [extracellular space]
   Genes: (Slc7a6 or Slc7a9) and Slc3a2

319. Y+LAT2 Utilized transport
   l-citrulline [cytosol] + glycine [extracellular space] + sodium [extracellular space] => glycine [cytosol] + sodium [cytosol] + l-citrulline [extracellular space]
   Genes: Slc7a6 and Slc3a2

320. Amino Acid-Polyamine-Organocation (APC) TCDB:2.A.3.8.15
   l-glutamine [cytosol] + l-citrulline [extracellular space] => l-citrulline [cytosol] + l-glutamine [extracellular space]
   Genes: (Slc7a6 or Slc7a9) and Slc3a2

321. Y+LAT2 Utilized transport
   l-citrulline [cytosol] + sodium [extracellular space] + l-alanine [extracellular space] => l-alanine [cytosol] + sodium [cytosol] + l-citrulline [extracellular space]
   Genes: Slc7a6 and Slc3a2

322. Amino Acid-Polyamine-Organocation (APC) TCDB:2.A.3.8.15
   l-serine [cytosol] + l-citrulline [extracellular space] => l-citrulline [cytosol] + l-serine [extracellular space]
   Genes: (Slc7a6 or Slc7a9) and Slc3a2

323. Y+LAT2 Utilized transport
   l-citrulline [cytosol] + sodium [extracellular space] + l-glutamine [extracellular space] => l-glutamine [cytosol] + sodium [cytosol] + l-citrulline [extracellular space]
   Genes: Slc7a6 and Slc3a2

324. Amino Acid-Polyamine-Organocation (APC) TCDB:2.A.3.8.15
   l-methionine [cytosol] + l-citrulline [extracellular space] => l-citrulline [cytosol] + l-methionine [extracellular space]
   Genes: (Slc7a6 or Slc7a9) and Slc3a2

325. Y+LAT2 Utilized transport
   l-citrulline [cytosol] + sodium [extracellular space] + l-serine [extracellular space] => l-serine [cytosol] + sodium [cytosol] + l-citrulline [extracellular space]
   Genes: Slc7a6 and Slc3a2

326. Amino Acid-Polyamine-Organocation (APC) TCDB:2.A.3.8.15
   l-tryptophan [cytosol] + l-citrulline [extracellular space] => l-citrulline [cytosol] + l-tryptophan [extracellular space]
   Genes: (Slc7a6 or Slc7a9) and Slc3a2

327. Y+LAT2 Utilized transport
   l-citrulline [cytosol] + sodium [extracellular space] + l-methionine [extracellular space] => l-methionine [cytosol] + sodium [cytosol] + l-citrulline [extracellular space]
   Genes: Slc7a6 and Slc3a2

328. Amino Acid-Polyamine-Organocation (APC) TCDB:2.A.3.8.15
   l-phenylalanine [cytosol] + l-citrulline [extracellular space] => l-citrulline [cytosol] + l-phenylalanine [extracellular space]
   Genes: (Slc7a6 or Slc7a9) and Slc3a2

329. Y+LAT2 Utilized transport
   l-citrulline [cytosol] + sodium [extracellular space] + l-tryptophan [extracellular space] => l-tryptophan [cytosol] + sodium [cytosol] + l-citrulline [extracellular space]
   Genes: Slc7a6 and Slc3a2

330. Amino Acid-Polyamine-Organocation (APC) TCDB:2.A.3.8.15
   l-tyrosine [cytosol] + l-citrulline [extracellular space] => l-citrulline [cytosol] + l-tyrosine [extracellular space]
   Genes: (Slc7a6 or Slc7a9) and Slc3a2